Pyrimidine catabolism in Escherichia coli MP021017 2
Subsystem of AGORA2 Escherichia coli MP021017 2, a genome-scale metabolic model of Escherichia coli MP021017 2, version 2.01. It holds 16 reactions and 18 genes.

- 2-Deoxy-5-hydroxymethylcytidine-5-diphosphate + ATP <-> 2-Deoxy-5-hydroxymethylcytidine-5-triphosphate + ADP in the cytosol. ATP:2-deoxy-5-hydroxymethylcytidine-5-diphosphate phosphotransferase, encoded by WP_000963837.1.
- cytosine + Water + proton -> Ammonium + uracil in the cytosol. Cytosine Deaminase (EC 3.5.4.1), encoded by WP_001687233.1 or ECMP0210172_RS02900. Rhea 20608; KEGG R00974; MetaNetX MNXR96927.
- hydrogenphosphate + Uridine <-> alpha-D-Ribose 1-phosphate + uracil in the cytosol. Pyrimidine-Nucleoside Phosphorylase (Uracil) (EC 2.4.2.2, 2.4.2.3), encoded by WP_000045177.1 or ECMP0210172_RS22860. Rhea 24391; KEGG R01876; MetaNetX MNXR103377.
- dCTP + 2 Water -> dUMP + Ammonium + Diphosphate in the cytosol. dCTP aminohydrolase (dUMP-forming), encoded by ECMP0210172_RS13110 or WP_000553555.1. MetaNetX MNXR93919.
- dUMP + Water -> Deoxyuridine + hydrogenphosphate in the cytosol. 5-Nucleotidase (dUMP) (EC 3.1.3.5, 3.1.3.89), encoded by ECMP0210172_RS03620 or ECMP0210172_RS16560. Rhea 29358; KEGG R02102; MetaNetX MNXR102028.
- 5,6-dihydrouracil + Water -> N-carbamoyl-beta-alaninate + proton in the cytosol. Dihydropyrimidinase (5, 6-Dihydrouracil) (EC 3.5.2.2), encoded by ECMP0210172_RS24535. Rhea 16124; KEGG R02269; MetaNetX MNXR97432.
- 5,6-dihydrothymine + Water -> 3-Ureidoisobutyrate + proton in the cytosol. Dihydropyrimidinase (Dihydrothymine) (EC 3.5.2.2), encoded by ECMP0210172_RS24535. MetaNetX MNXR97433.
- dUTP + Water -> dUMP + proton + Diphosphate in the cytosol. DUTP Diphosphatase (EC 3.6.1.-, 3.6.1.23, 3.6.1.9), encoded by (ECMP0210172_RS21670 or WP_000976070.1) or (ECMP0210172_RS18645 or WP_001295291.1 or WP_001281927.1). Rhea 10251; KEGG R02100; MetaNetX MNXR97822.
- 5-Methylcytosine + Water + proton -> Ammonium + Thymine in the cytosol. 5-Methylcytosine aminohydrolase (EC 3.5.4.1), encoded by WP_001687233.1 or ECMP0210172_RS02900. MetaNetX MNXR83288.
- hydrogenphosphate + Thymidine <-> 2-Deoxy-D-ribose 1-phosphate + Thymine in the cytosol. Thymidine Phosphorylase (EC 2.4.2.2, 2.4.2.4), encoded by ECMP0210172_RS01355 or WP_001412350.1. KEGG R01570; MetaNetX MNXR104887.
- Water + UMP -> hydrogenphosphate + Uridine in the cytosol. 5-Nucleotidase (UMP) (EC 3.1.3.5), encoded by ECMP0210172_RS03620. Rhea 29362; KEGG R00963; MetaNetX MNXR102032.
- dCMP + Water -> Deoxycytidine + hydrogenphosphate in the cytosol. 5-Nucleotidase (dCMP) (EC 3.1.3.5, 3.1.3.89), encoded by ECMP0210172_RS03620. Rhea 29366; KEGG R01664; MetaNetX MNXR102033.
- Deoxycytidine + Water + proton -> Deoxyuridine + Ammonium in the cytosol. Deoxycytidine Deaminase (EC 3.5.4.5), encoded by (WP_000553555.1 or ECMP0210172_RS13110) or ECMP0210172_RS03835. Rhea 13436; KEGG R02485; MetaNetX MNXR97207.
- CMP + Water -> Cytidine + hydrogenphosphate in the cytosol. 5-Nucleotidase (CMP) (EC 3.1.3.5, 3.1.3.91), encoded by ECMP0210172_RS03620. Rhea 29370; KEGG R00511; MetaNetX MNXR102034.
- Cytidine + Water + proton -> Ammonium + Uridine in the cytosol. Cytidine Deaminase (EC 3.5.4.5), encoded by (WP_000553555.1 or ECMP0210172_RS13110) or ECMP0210172_RS03835. Rhea 16072; KEGG R01878; MetaNetX MNXR97039.
- dTMP + Water -> hydrogenphosphate + Thymidine in the cytosol. 5-Nucleotidase (dTMP) (EC 3.1.3.35, 3.1.3.5, 3.1.3.89), encoded by ECMP0210172_RS03620. Rhea 11083; KEGG R01569; MetaNetX MNXR102035.

Genes: WP_000963837.1, WP_001687233.1, ECMP0210172_RS02900, WP_000553555.1, ECMP0210172_RS13110, ECMP0210172_RS03835, ECMP0210172_RS24535, ECMP0210172_RS21670, WP_000976070.1, ECMP0210172_RS18645, WP_001295291.1, WP_001281927.1, ECMP0210172_RS03620, ECMP0210172_RS16560, WP_000045177.1, ECMP0210172_RS22860, ECMP0210172_RS01355, WP_001412350.1